Lactobacillus paracasei subsp. paracasei Lpp71 (Tjmoutinho/Lactobacillus): Alanine, aspartate and glutamate metabolism
Organism: Lacticaseibacillus paracasei subsp. paracasei Lpp71
14 reactions and 14 genes.
The model file names no subsystems; reactions are grouped by the subsystem or pathway that their identifiers have in BiGG, VMH, KEGG or MetaCyc, so a group may be only a fragment of its pathway.

- H2O + NADP + 4-Oxobutanoate => NADPH + Succinate + 2 H+ in the cytosol. Succinate-semialdehyde:NADP+ oxidoreductase (EC 1.2.1.16, 1.2.1.79), encoded by 1256207_._3_._peg_._2262.
- H2O + N-Acetyl-L-aspartate <=> Acetate + L-Aspartate in the cytosol. N-Acetyl-L-aspartate amidohydrolase (EC 3.5.1.15), encoded by 1256207_._3_._peg_._891.
- 2-Oxoglutarate + L-Aspartate <=> L-Glutamate + Oxaloacetate in the cytosol. L-Aspartate:2-oxoglutarate aminotransferase (EC 2.6.1.1), encoded by 1256207_._3_._peg_._250.
- ATP + NH3 + L-Glutamate => ADP + Phosphate + L-Glutamine + H+ in the cytosol. L-Glutamate:ammonia ligase (ADP-forming) (EC 6.3.1.2), encoded by 1256207_._3_._peg_._675.
- NADP + 2 L-Glutamate <=> NADPH + 2-Oxoglutarate + L-Glutamine + H+ in the cytosol. L-Glutamate:NADP+ oxidoreductase (transaminating) (EC 1.4.1.13), encoded by (1256207_._3_._peg_._1705 or 1256207_._3_._peg_._1706) and 1256207_._3_._peg_._1704.
- H2O + NADP + L-Glutamate <=> NADPH + NH3 + 2-Oxoglutarate + H+ in the cytosol. L-Glutamate:NADP+ oxidoreductase (deaminating) (EC 1.4.1.3, 1.4.1.4), encoded by 1256207_._3_._peg_._596.
- L-Glutamine + D-fructose-6-phosphate => L-Glutamate + D-Glucosamine phosphate in the cytosol. L-glutamine:D-fructose-6-phosphate isomerase (deaminating) (EC 2.6.1.16), no gene assigned.
- ATP + L-Aspartate + Citrulline <=> PPi + AMP + 2 H+ + L-Argininosuccinate in the cytosol. L-Citrulline:L-aspartate ligase (AMP-forming) (EC 6.3.4.5), encoded by 1256207_._3_._peg_._2227.
- L-Argininosuccinate <=> L-Arginine + Fumarate in the cytosol. 2-(Nomega-L-arginino)succinate arginine-lyase (fumarate-forming) (EC 4.3.2.1), encoded by 1256207_._3_._peg_._2226.
- L-Aspartate <=> NH3 + Fumarate in the cytosol. L-Aspartate ammonia-lyase (EC 3.5.1.38, 4.3.1.1), encoded by 1256207_._3_._peg_._1108.
- H2O + NAD + 4-Oxobutanoate => NADH + Succinate + 2 H+ in the cytosol. Succinate-semialdehyde:NAD+ oxidoreductase (EC 1.2.1.16, 1.2.1.24), encoded by 1256207_._3_._peg_._2262.
- H2O + 2 ATP + CO2 + NH3 <=> 2 ADP + Phosphate + 3 H+ + Carbamoylphosphate in the cytosol. Carbon-dioxide:ammonia ligase (ADP-forming,carbamate-phosphorylating) (EC 6.3.4.16, 6.3.4.16-), encoded by 1256207_._3_._peg_._1611.
- H2O + NAD + L-Alanine <=> NADH + NH3 + Pyruvate + H+ in the cytosol. L-Alanine:NAD+ oxidoreductase (deaminating) (EC 1.4.1.1), encoded by 1256207_._3_._peg_._991.
- H2O + L-Asparagine => NH3 + L-Aspartate in the cytosol. L-Asparagine amidohydrolase (EC 3.5.1.1, 3.5.1.38), encoded by 1256207_._3_._peg_._2611.

Genes: 1256207_._3_._peg_._2262, 1256207_._3_._peg_._2226, 1256207_._3_._peg_._891, 1256207_._3_._peg_._675, 1256207_._3_._peg_._1611, 1256207_._3_._peg_._596, 1256207_._3_._peg_._991, 1256207_._3_._peg_._250, 1256207_._3_._peg_._2227, 1256207_._3_._peg_._1705, 1256207_._3_._peg_._1706, 1256207_._3_._peg_._1704, 1256207_._3_._peg_._2611, 1256207_._3_._peg_._1108